Cholesterol metabolism in Enterococcus faecalis B1385
Subsystem of AGORA2 Enterococcus faecalis B1385, a genome-scale metabolic model of Enterococcus faecalis B1385, version 2.01. It holds 4 reactions and 5 genes.

1. Dimethylallyltranstransferase (DMATT), EC 2.5.1.1
   Dimethylallyl diphosphate + Isopentenyl diphosphate -> Geranyl diphosphate + Diphosphate  (cytosol)
   Genes: unknown genes and QAM_RS14985 and unknown gene

2. Geranyltranstransferase (GRTT), EC 2.5.1.10
   Geranyl diphosphate + Isopentenyl diphosphate -> Farnesyl diphosphate + Diphosphate  (cytosol)
   Genes: QAM_RS14985 and unknown genes

3. Farnesyltranstransferase (FRTT), EC 2.5.1.29
   Farnesyl diphosphate + Isopentenyl diphosphate -> 2-trans,6-trans,10-trans-geranylgeranyl diphosphate(3-) + Diphosphate  (cytosol)
   Genes: (QAM_RS09730 or QAM_RS04135) or QAM_RS04140

4. Farnesyltranstransferase (Trans, Trans, Cis-Geranylgeranyl Diphosphate-Generating) (FT), EC 2.5.1.-
   Farnesyl diphosphate + Isopentenyl diphosphate -> Diphosphate + trans,trans,cis-Geranylgeranyl diphosphate  (cytosol)
   Genes: QAM_RS07865